One subsystem of OptFlux repository model iJN746, a genome-scale metabolic model of Pseudomonas putida KT2440: 2 reactions and 2 genes.

1. L-Lactate dehydrogenase (ubiquinone), EC 1.1.2.3
   L-Lactate + Ubiquinone-8 → Pyruvate + Ubiquinol-8  (cytoplasm)
   Genes: PP_4736

2. D-lactate dehydrogenase, EC 1.1.1.28
   D-Lactate + Nicotinamide adenine dinucleotide ⇌ H+ + Nicotinamide adenine dinucleotide - reduced + Pyruvate  (cytoplasm)
   Genes: PP_1649

Subsystem: Pyruvate Met